One subsystem of Latilactobacillus_curvatus_ELA204093__testmultiplegenomes.RAST.fbamodel (TheMEMOLab/SalmonMicrobialGenomeAtlas_SMGA), a genome-scale metabolic model of Latilactobacillus curvatus: 6 reactions and 11 genes.
The model file names no subsystems; reactions are grouped by the subsystem or pathway that their identifiers have in BiGG, VMH, KEGG or MetaCyc, so a group may be only a fragment of its pathway.

reaction | equation | compartment | EC | gene rule | PMID
ATP:D-glucose 6-phosphotransferase | ATP + D-Glucose <-> ADP + H+ + D-glucose-6-phosphate | cytosol_0 | 2.7.1.1, 2.7.1.2 | Latilactobacillus_curvatus_ELA204093__testmultiplegenomes.RAST.CDS.1690 | -
dTTP:alpha-D-glucose-1-phosphate thymidylyltransferase | Glucose-1-phosphate + TTP -> PPi + dTDPglucose | cytosol_0 | 2.7.7.24 | Latilactobacillus_curvatus_ELA204093__testmultiplegenomes.RAST.CDS.1864 or Latilactobacillus_curvatus_ELA204093__testmultiplegenomes.RAST.CDS.1944 | -
dTDPglucose 4,6-hydro-lyase | dTDPglucose -> H2O + dTDP-4-oxo-6-deoxy-D-glucose | cytosol_0 | 4.2.1.46 | Latilactobacillus_curvatus_ELA204093__testmultiplegenomes.RAST.CDS.1862 or Latilactobacillus_curvatus_ELA204093__testmultiplegenomes.RAST.CDS.84 or Latilactobacillus_curvatus_ELA204093__testmultiplegenomes.RAST.CDS.1942 | -
dTDP-4-dehydro-6-deoxy-D-glucose 3,5-epimerase | dTDP-4-oxo-6-deoxy-D-glucose <-> dTDP-4-oxo-L-rhamnose | cytosol_0 | 5.1.3.13 | Latilactobacillus_curvatus_ELA204093__testmultiplegenomes.RAST.CDS.1863 or Latilactobacillus_curvatus_ELA204093__testmultiplegenomes.RAST.CDS.1943 | -
dTDP-6-deoxy-L-mannose:NADP+ 4-oxidoreductase | NADP + dTDP-rhamnose <-> NADPH + H+ + dTDP-4-oxo-L-rhamnose | cytosol_0 | 1.1.1.133 | Latilactobacillus_curvatus_ELA204093__testmultiplegenomes.RAST.CDS.1939 or Latilactobacillus_curvatus_ELA204093__testmultiplegenomes.RAST.CDS.1856 | -
1D myo Inositol 3 phosphate phosphohydrolase | H2O + Inositol 3-phosphate -> Phosphate + L-Inositol | cytosol_0 | 3.1.3.25 | Latilactobacillus_curvatus_ELA204093__testmultiplegenomes.RAST.CDS.1189 | -

Genes: Latilactobacillus_curvatus_ELA204093__testmultiplegenomes.RAST.CDS.1690, Latilactobacillus_curvatus_ELA204093__testmultiplegenomes.RAST.CDS.1863, Latilactobacillus_curvatus_ELA204093__testmultiplegenomes.RAST.CDS.1943, Latilactobacillus_curvatus_ELA204093__testmultiplegenomes.RAST.CDS.1862, Latilactobacillus_curvatus_ELA204093__testmultiplegenomes.RAST.CDS.84, Latilactobacillus_curvatus_ELA204093__testmultiplegenomes.RAST.CDS.1942, Latilactobacillus_curvatus_ELA204093__testmultiplegenomes.RAST.CDS.1864, Latilactobacillus_curvatus_ELA204093__testmultiplegenomes.RAST.CDS.1944, Latilactobacillus_curvatus_ELA204093__testmultiplegenomes.RAST.CDS.1189, Latilactobacillus_curvatus_ELA204093__testmultiplegenomes.RAST.CDS.1939, Latilactobacillus_curvatus_ELA204093__testmultiplegenomes.RAST.CDS.1856

Subsystem: Streptomycin biosynthesis